Cardiolipin Biosynthesis CL(a-13:0/14:0/i-17:0/19:0) (SMP0675542)

Organism: Rattus norvegicus
Category: Metabolite Pathway / Metabolic
Propagated by homology from SMP0230815

Description:
Cardiolipin (CL) is an important component of the inner mitochondrial membrane where it constitutes about 20% of the total lipid composition. It is essential for the optimal function of numerous enzymes that are involved in mitochondrial energy metabolism (Wikipedia). Cardiolipin biosynthesis occurs mainly in the mitochondria, but there also exists an alternative synthesis route for CDP-diacylglycerol that takes place in the endoplasmic reticulum. This second route may supplement this pathway. All membrane-localized enzymes are coloured dark green in the image. First, dihydroxyacetone phosphate (or glycerone phosphate) from glycolysis is used by the cytosolic enzyme glycerol-3-phosphate dehydrogenase [NAD(+)] to synthesize sn-glycerol 3-phosphate. Second, the mitochondrial outer membrane enzyme glycerol-3-phosphate acyltransferase esterifies an acyl-group to the sn-1 position of sn-glycerol 3-phosphate to form 1-acyl-sn-glycerol 3-phosphate (lysophosphatidic acid or LPA). Third, the enzyme 1-acyl-sn-glycerol-3-phosphate acyltransferase converts LPA into phosphatidic acid (PA or 1,2-diacyl-sn-glycerol 3-phosphate) by esterifying an acyl-group to the sn-2 position of the glycerol backbone. PA is then transferred to the inner mitochondrial membrane to continue cardiolipin synthesis. Fourth, magnesium-dependent phosphatidate cytidylyltransferase catalyzes the conversion of PA into CDP-diacylglycerol. Fifth, CDP-diacylglycerol--glycerol-3-phosphate 3-phosphatidyltransferase synthesizes phosphatidylglycerophosphate (PGP). Sixth, phosphatidylglycerophosphatase and protein-tyrosine phosphatase dephosphorylates PGP to form phosphatidylglycerol (PG). Last, cardiolipin synthase catalyzes the synthesis of cardiolipin by transferring a phosphatidyl group from a second CDP-diacylglycerol to PG. It requires a divalent metal cation cofactor.

References:
PMID 15057822, PMID 22673903, PMID 15489334, PMID 15632090